One subsystem of AGORA2 Escherichia coli KTE73, a genome-scale metabolic model of Escherichia coli KTE73, version 2.01: 3 reactions and 12 genes.

reaction | equation | compartment | EC | gene rule | PMID
Superoxide Dismutase | 2 H+ + 2 superoxide → Hydrogen peroxide + O2 | cytosol | 1.15.1.1 | A1UI_RS17810 or (WP_016242167.1 or A1UI_RS06350) or A1UI_RS06400 or WP_001297064.1 or WP_016242163.1 | -
hydrogen peroxide reductase (thioredoxin) | Hydrogen peroxide + Reduced thioredoxin → 2 H2O + Oxidized thioredoxin | cytosol | 1.11.1.7 | A1UI_RS18445 or A1UI_RS13820 or WP_007372218.1 or A1UI_RS13285 | -
Hydrogen-Peroxide:Hydrogen-Peroxide Oxidoreductase Ec:1.11.1.6 | 2 Hydrogen peroxide → 2 H2O + O2 | cytosol | 1.11.1.6 | (A1UI_RS17640 or A1UI_RS05980) or (A1UI_RS17640 or A1UI_RS05980) | -

Subsystem: ROS detoxification